One subsystem of AGORA2 Helicobacter pylori GAM254Ai, a genome-scale metabolic model of Helicobacter pylori GAM254Ai, version 2.01: 10 reactions and 13 genes.
Reactions are grouped by the subsystem they have in other AGORA2 strains.

reaction | equation | compartment | EC | gene rule | PMID
Fructose-2, 6-Bisphosphate 2-Phosphatase | beta-D-fructofuranose 2,6-bisphosphate(4-) + H2O → D-Fructose 6-phosphate + phosphate | cytoplasm | 3.1.3.46 | WP_001950716.1 | -
Mannose-6-Phosphate Isomerase | D-Mannose 6-phosphate ⇌ D-Fructose 6-phosphate | cytoplasm | 5.3.1.8 | HMPREF1415_RS03540 | -
Mannose-1-Phosphate Guanylyltransferase (GDP) | GDP + H+ + D-Mannose 1-phosphate → GDP-alpha-D-mannose(2-) + phosphate | cytoplasm | 2.7.7.22 | HMPREF1415_RS03540 or HMPREF1415_RS03540 | -
GDP-D-Mannose Dehydratase | GDP-alpha-D-mannose(2-) → GDP-4-dehydro-6-deoxy-alpha-D-mannose(2-) + H2O | cytoplasm | 4.2.1.47 | WP_001950763.1 or HMPREF1415_RS03535 | -
GDP-L-Fucose Synthase | GDP-4-dehydro-6-deoxy-alpha-D-mannose(2-) + H+ + NADPH → GDP-L-fucose(2-) + NADP+ | cytoplasm | 1.1.1.271 | HMPREF1415_RS03530 | -
Phosphomannomutase | D-Mannose 1-phosphate ⇌ D-Mannose 6-phosphate | cytoplasm | 5.4.2.8 | HMPREF1415_RS07305 | -
salicylaldehyde:NAD+ oxidoreductase | H2O + NAD+ + Salicylaldehyde ⇌ 2 H+ + NADH + Salicylic acid, o-Hydroxybenzoic acid | cytoplasm | - | WP_001951522.1 or HMPREF1415_RS08480 | -
xylose isomerase | D-glucose ⇌ D-Fructose | cytoplasm | 5.3.1.5 | WP_001951708.1 or HMPREF1415_RS09705 | -
Ketohexokinase | ATP + D-Fructose → ADP + D-Fructose 1-phosphate + H+ | cytoplasm | 2.7.1.3 | WP_001951572.1 or WP_025453679.1 | -
D-Fructose 1-Phosphate D-Glyceraldehyde-3-Phosphate-Lyase | D-Fructose 1-phosphate ⇌ Dihydroxyacetone phosphate + D-Glyceraldehyde | cytoplasm | 4.1.2.13 | HMPREF1415_RS06410 | -

Subsystem: Fructose and mannose metabolism